ModelinRefCondition_orot (SystemsBioinformatics/cbmpy): Sulfolipid Biosynthesis
Organism: an organism or community that the file does not name
10 reactions.
The model file names no subsystems; reactions are grouped by the subsystem or pathway that their identifiers have in BiGG, VMH, KEGG or MetaCyc, so a group may be only a fragment of its pathway.

- H+ + UDPglucose + Sulfite -> H2O + UDP-6-sulfoquinovose in the cytosol. UDP-6-sulfo-6-deoxyglucose sulfohydrolase (EC 3.13.1.1), no gene assigned.
- H2O + 1,2-Diacyl-sn-glycerol (dioctadec-9-12-dienoyl, n-C18_2) + UDP-6-sulfoquinovose -> H+ + UDP + Sulfoquinovosyldiacylglycerol (n-C18_2) in the cytosol. sulfoquinovosyltransferase  (n-C18_2), no gene assigned.
- H2O + 1,2-Diacyl-sn-glycerol (dioctadecanoyl, n-C18_0) + UDP-6-sulfoquinovose -> H+ + UDP + Sulfoquinovosyldiacylglycerol (n-C18_0) in the cytosol. sulfoquinovosyltransferase  (n-C18_0), no gene assigned.
- H2O + 1,2-Diacyl-sn-glycerol (dioctadec-9-enoyl, n-C18_1) + UDP-6-sulfoquinovose -> H+ + UDP + Sulfoquinovosyldiacylglycerol (n-C18_1) in the cytosol. sulfoquinovosyltransferase  (n-C18_1), no gene assigned.
- H2O + 1,2-Diacyl-sn-glycerol (dioctadec-6-9-12-15-tetraenoyl, n-C18_4) + UDP-6-sulfoquinovose -> H+ + UDP + Sulfoquinovosyldiacylglycerol (n-C18_4) in the cytosol. sulfoquinovosyltransferase  (n-C18_4), no gene assigned.
- H2O + 1,2-Diacyl-sn-glycerol (dioctadec-9-12-15-trienoyl, n-C18_3) + UDP-6-sulfoquinovose -> H+ + UDP + Sulfoquinovosyldiacylglycerol (n-C18_3) in the cytosol. sulfoquinovosyltransferase  (n-C18_3), no gene assigned.
- H2O + 1,2-Diacyl-sn-glycerol (dihexadec-9-enoyl, n-C16_1) + UDP-6-sulfoquinovose -> H+ + UDP + Sulfoquinovosyldiacylglycerol (n-C16_1) in the cytosol. sulfoquinovosyltransferase  (n-C16_1), no gene assigned.
- H2O + 1,2-Diacyl-sn-glycerol (dihexadecanoyl, n-C16_0) + UDP-6-sulfoquinovose -> H+ + UDP + Sulfoquinovosyldiacylglycerol (n-C16_0) in the cytosol. sulfoquinovosyltransferase  (n-C16_0), no gene assigned.
- H2O + 1,2-Diacyl-sn-glycerol (dioctadec-11-enoyl, n-C18_1) + UDP-6-sulfoquinovose -> H+ + UDP + Sulfoquinovosyldiacylglycerol (n-C18_1) in the cytosol. sulfoquinovosyltransferase  (n-C18_1), no gene assigned.
- H2O + 1,2-Diacyl-sn-glycerol (dioctadec-6-9-12-trienoyl, n-C18_3) + UDP-6-sulfoquinovose -> H+ + UDP + Sulfoquinovosyldiacylglycerol (n-C18_3) in the cytosol. sulfoquinovosyltransferase  (n-C18_3), no gene assigned.